Lactobacillus fructivorans KCTC 3543 = DSM 20203 (Tjmoutinho/Lactobacillus): Drug metabolism - cytochrome P450
Organism: Fructilactobacillus fructivorans
3 reactions and 4 genes.
The model file names no subsystems; reactions are grouped by the subsystem or pathway that their identifiers have in BiGG, VMH, KEGG or MetaCyc, so a group may be only a fragment of its pathway.

- NAD + 4-Hydroxy-5-phenyltetrahydro-1,3-oxazin-2-one <-> NADH + H+ + 5-Phenyl-1,3-oxazinane-2,4-dione in the cytosol. 4-hydroxy-5-phenyltetrahydro-1,3-oxazin-2-one:NAD+ oxidoreductase (EC 1.1.1.1), encoded by 941770_._4_._peg_._1046 or 941770_._4_._peg_._1295 or 941770_._4_._peg_._4 or 941770_._4_._peg_._674.
- NADH + H+ + Aldophosphamide <-> NAD + Alcophosphamide in the cytosol. alcophosphamide:NAD+ oxidoreductase (EC 1.1.1.1), encoded by 941770_._4_._peg_._1046 or 941770_._4_._peg_._1295 or 941770_._4_._peg_._4 or 941770_._4_._peg_._674.
- NAD + 2-Phenyl-1,3-propanediol monocarbamate <-> NADH + H+ + 3-Carbamoyl-2-phenylpropionaldehyde in the cytosol. 2-phenyl-1,3-propanediol monocarbamate:NAD+ oxidoreductase (EC 1.1.1.1), encoded by 941770_._4_._peg_._1046 or 941770_._4_._peg_._1295 or 941770_._4_._peg_._4 or 941770_._4_._peg_._674.

Genes: 941770_._4_._peg_._1046, 941770_._4_._peg_._1295, 941770_._4_._peg_._4, 941770_._4_._peg_._674